panmodel (Chrats-Melkonian/mi_cheese): Arginine and proline metabolism
Organism: an organism or community that the file does not name
16 reactions and 15 genes.
The model file names no subsystems; reactions are grouped by the subsystem or pathway that their identifiers have in BiGG, VMH, KEGG or MetaCyc, so a group may be only a fragment of its pathway.

1. Acetylornithine transaminase (ACOTA), EC 2.6.1.11
   N2-Acetyl-L-ornithine + 2-Oxoglutarate <=> N-Acetyl-L-glutamate 5-semialdehyde + L-Glutamate  (cytosol)
   Genes: OG269

2. N-acetyl-g-glutamyl-phosphate reductase (AGPR), EC 1.2.1.38
   N-Acetyl-L-glutamate 5-semialdehyde + Nicotinamide adenine dinucleotide phosphate + Phosphate <=> N-Acetyl-L-glutamyl 5-phosphate + H+ + Nicotinamide adenine dinucleotide phosphate - reduced  (cytosol)
   Genes: OG249

3. Glutamate 5-kinase (GLU5K), EC 2.7.2.11
   ATP C10H12N5O13P3 + L-Glutamate => ADP C10H12N5O10P2 + L-Glutamate 5-phosphate  (cytosol)
   Genes: OG970

4. Glutamate-5-semialdehyde dehydrogenase (G5SD), EC 1.2.1.41
   L-Glutamate 5-phosphate + H+ + Nicotinamide adenine dinucleotide phosphate - reduced => L-Glutamate 5-semialdehyde + Nicotinamide adenine dinucleotide phosphate + Phosphate  (cytosol)
   Genes: OG788

5. L-glutamate 5-semialdehyde dehydratase (spontaneous) (G5SADs)
   L-Glutamate 5-semialdehyde <=> 1-Pyrroline-5-carboxylate + H2O + H+  (cytosol)

6. Pyrroline-5-carboxylate reductase (P5CR), EC 1.5.1.2
   1-Pyrroline-5-carboxylate + 2 H+ + Nicotinamide adenine dinucleotide phosphate - reduced => Nicotinamide adenine dinucleotide phosphate + L-Proline  (cytosol)
   Genes: OG419

7. N-acetylglutamate synthase (ACGS), EC 2.3.1.1
   Acetyl-CoA + L-Glutamate => N-Acetyl-L-glutamate + Coenzyme A + H+  (cytosol)
   Genes: OG335

8. Acetylglutamate kinase (ACGK), EC 2.7.2.8
   N-Acetyl-L-glutamate + ATP C10H12N5O13P3 => N-Acetyl-L-glutamyl 5-phosphate + ADP C10H12N5O10P2  (cytosol)
   Genes: OG1104

9. Carbamoyl-phosphate synthase (glutamine-hydrolysing) (CBPS), EC 6.3.5.5
   2 ATP C10H12N5O13P3 + L-Glutamine + H2O + Bicarbonate => 2 ADP C10H12N5O10P2 + Carbamoyl phosphate + L-Glutamate + 2 H+ + Phosphate  (cytosol)
   Genes: OG1337 and OG1691

10. Ornithine carbamoyltransferase (OCBT), EC 2.1.3.3
   Carbamoyl phosphate + Ornithine <=> L-Citrulline + H+ + Phosphate  (cytosol)
   Genes: OG1199

11. Argininosuccinate synthase (ARGSS), EC 6.3.4.5
   L-Aspartate + ATP C10H12N5O13P3 + L-Citrulline => AMP C10H12N5O7P + N(omega)-(L-Arginino)succinate + H+ + Diphosphate  (cytosol)
   Genes: OG2075

12. Argininosuccinate lyase (ARGSL), EC 4.3.2.1
   N(omega)-(L-Arginino)succinate <=> L-Arginine + Fumarate  (cytosol)
   Genes: OG2743

13. Arginyl tRNA synthetase (ARGTRS_1)
   L-Arginine + ATP C10H12N5O13P3 + TRNA(Arg) => AMP C10H12N5O7P + L-Arginyl-tRNA(Arg) + H+ + Diphosphate  (cytosol)
   Genes: OG1653

14. Methylthioadenosine nucleosidase (MTAN), EC 3.2.2.16, 3.2.2.9
   5-Methylthioadenosine + H2O => 5-Methylthio-D-ribose + Adenine  (cytosol)
   Genes: OG1506

15. Spermidine acetyltransferase (SPMDAT1), EC 2.3.1.57
   Acetyl-CoA + Spermidine => N1-Acetylspermidine + Coenzyme A + H+  (cytosol)
   Genes: OG994

16. Spermidine acetyltransferase (N8) (SPMDAT2), EC 2.3.1.57, 2.6.1.29
   Acetyl-CoA + Spermidine => Coenzyme A + H+ + N8-Acetylspermidine  (cytosol)
   Genes: OG994

Genes: OG1104, OG269, OG249, OG2743, OG2075, OG1653, OG1337, OG1691, OG788, OG970, OG1506, OG419, OG994, OG335, OG1199